One subsystem of KBase model GCF_000009065.1, a genome-scale metabolic model of Yersinia pestis CO92: 14 reactions and 12 genes.
The model file names no subsystems; reactions are grouped by the subsystem or pathway that their identifiers have in BiGG, VMH, KEGG or MetaCyc, so a group may be only a fragment of its pathway.

1. N-Acetylneuraminate pyruvate-lyase (N-acetyl-D-mannosamine-forming), EC 2.7.1.59, 4.1.3.3, 4.2.1.66
   Neu5Ac <-> Pyruvate + N-Acetyl-D-mannosamine  (cytosol)
   Genes: YPO_RS16100 [YPO3024]

2. ATP:N-acyl-D-mannosamine 6-phosphotransferase, EC 2.7.1.60
   ATP + N-Acetyl-D-mannosamine <-> ADP + H+ + N-Acetylmannosamine 6-phosphate  (cytosol)
   Genes: YPO_RS16085 [YPO3020]

3. N-Acetyl-D-glucosamine 6-phosphate 2-epimerase, EC 5.1.3.9
   N-Acetyl-D-glucosamine 6-phosphate <-> N-Acetylmannosamine 6-phosphate  (cytosol)
   Genes: YPO_RS16095 [YPO3023]

4. N-Acetyl-D-glucosamine-6-phosphate amidohydrolase, EC 3.5.1.25
   H2O + N-Acetyl-D-glucosamine 6-phosphate <-> Acetate + D-Glucosamine phosphate  (cytosol)
   Genes: nagA [YPO2626]

5. D-glucosamine-6-phosphate aminohydrolase (ketol isomerizing), EC 3.5.99.6
   H2O + D-Glucosamine phosphate -> NH3 + D-fructose-6-phosphate  (cytosol)
   Genes: nagB [YPO2627]

6. D-Glucosamine 1-phosphate 1,6-phosphomutase, EC 5.4.2.10
   D-Glucosamine1-phosphate <-> D-Glucosamine phosphate  (cytosol)
   Genes: glmM [YPO3500]

7. UDP-N-acetylmuramate:NADP+ oxidoreductase, EC 1.1.1.158, 1.3.1.98
   NADP + UDP-MurNAc <-> NADPH + H+ + UDP-N-acetylglucosamine enolpyruvate  (cytosol)
   Genes: murB [YPO3760]

8. Phosphoenolpyruvate:UDP-N-acetyl-D-glucosamine 1-carboxyvinyl-transferase, EC 2.5.1.7
   UDP-N-acetylglucosamine + Phosphoenolpyruvate <-> Phosphate + UDP-N-acetylglucosamine enolpyruvate  (cytosol)
   Genes: murA [YPO3569]

9. Acetyl-CoA:D-glucosamine-1-phosphate N-acetyltransferase, EC 2.3.1.157
   Acetyl-CoA + D-Glucosamine1-phosphate -> CoA + H+ + N-Acetyl-D-glucosamine1-phosphate  (cytosol)
   Genes: glmU [YPO4119]

10. UTP:N-acetyl-alpha-D-glucosamine-1-phosphate uridylyltransferase, EC 2.7.7.23
   UTP + N-Acetyl-D-glucosamine1-phosphate <-> PPi + UDP-N-acetylglucosamine  (cytosol)
   Genes: glmU [YPO4119]

11. UDP-N-acetyl-D-glucosamine 2-epimerase, EC 3.2.1.183, 5.1.3.14
   H2O + UDP-N-acetylglucosamine -> UDP + N-Acetyl-D-mannosamine  (cytosol)
   Genes: wecB [YPO3864]

12. UDP-N-acetyl-D-glucosamine 4-epimerase, EC 5.1.3.2, 5.1.3.7
   UDP-N-acetylglucosamine <-> UDP-N-acetyl-D-galactosamine  (cytosol)
   Genes: galE [YPO1139] or galE [YPO1139]

13. UDP-N-acetyl-D-glucosamine 2-epimerase, EC 5.1.3.14
   UDP-N-acetylglucosamine <-> UDP-N-acetyl-D-mannosamine  (cytosol)
   Genes: wecB [YPO3864]

14. UDP-N-acetyl-D-mannosamine:NAD+ 1-oxidoreductase, EC 1.1.1.-, 1.1.1.336
   H2O + 2 NAD + UDP-N-acetyl-D-mannosamine <-> 2 NADH + 3 H+ + UDP-N-acetyl-D-mannosaminouronate  (cytosol)
   Genes: wecC [YPO3863]

Subsystem: Amino sugar and nucleotide sugar metabolism